One subsystem of 1328.24 (emmamglass/PATHGENN), a genome-scale metabolic model of Streptococcus anginosus: 3 reactions and 2 genes.
The model file names no subsystems; reactions are grouped by the subsystem or pathway that their identifiers have in BiGG, VMH, KEGG or MetaCyc, so a group may be only a fragment of its pathway.
Gene identifiers with a prefix, such as scg:SCI_0725, appear to be sequence matches in KEGG and can belong to other species.

- Inositol 1-phosphate + H2O → L-Inositol + Phosphate in the cytosol. 1D-myo-Inositol 1-phosphate phosphohydrolase (EC 3.1.3.25), encoded by scg:SCI_0725.
- Inositol 4-phosphate + H2O → Phosphate + L-Inositol in the cytosol. 1D-myo-Inositol 4-phosphate phosphohydrolase (EC 3.1.3.25), encoded by scg:SCI_0725.
- scyllo-Inositol + NADP ⇌ 2-Inosose + NADPH + H+ in the cytosol. scyllo-inositol:NADP+ oxidoreductase (EC 1.1.1.-, 1.1.1.371), encoded by liv:LIV_1702.

Subsystem: Inositol phosphate metabolism